One subsystem of AGORA2 Streptococcus agalactiae BSU178, a genome-scale metabolic model of Streptococcus agalactiae BSU178, version 2.01: 4 reactions and 3 genes.

1. Dimethylallyltranstransferase, EC 2.5.1.1
   Dimethylallyl diphosphate + Isopentenyl diphosphate → Geranyl diphosphate + Diphosphate  (cytosol)
   Genes: SAG0104_RS118980 and unknown genes
   Rhea 22411; KEGG R01658; MetaNetX MNXR97512

2. Geranyltranstransferase, EC 2.5.1.10
   Geranyl diphosphate + Isopentenyl diphosphate → Farnesyl diphosphate + Diphosphate  (cytosol)
   Genes: unknown genes and SAG0104_RS118980) or SAG0104_RS118980
   Rhea 19364; KEGG R02003; MetaNetX MNXR99634

3. Farnesyltranstransferase, EC 2.5.1.29
   Farnesyl diphosphate + Isopentenyl diphosphate → 2-trans,6-trans,10-trans-geranylgeranyl diphosphate(3-) + Diphosphate  (cytosol)
   Genes: SAG0104_RS121095
   MetaNetX MNXR55435

4. Farnesyltranstransferase (Trans, Trans, Cis-Geranylgeranyl Diphosphate-Generating), EC 2.5.1.-
   Farnesyl diphosphate + Isopentenyl diphosphate → Diphosphate + trans,trans,cis-Geranylgeranyl diphosphate  (cytosol)
   Genes: SAG0104_RS118305
   MetaNetX MNXR99666

Subsystem: Cholesterol metabolism